O-Antigen repeat unit biosynthesis - Actinomyces sp. oral taxon 897
KEGG pathway acto00542
Organism: Actinomyces sp. oral taxon 897 (Prokaryotes > Bacteria > Actinomycetota > Actinomyces)
Genes are placed on KEGG's reference pathway by orthology. The organism may not use every step.
Class: Metabolism > Glycan biosynthesis and metabolism

[Genes]
  C3V41_05590: undecaprenyl-phosphate alpha-N-acetylglucosaminyl 1-phosphate transferase [K02851; EC 2.7.8.33, 2.7.8.35]
